1798.4 (emmamglass/ProbioticsAndWomensHealth): Exchange and demand reactions
Organism: Mycobacterium triviale
47 reactions.

Boundary reactions, extracellular, both ways: Nicotinamide; Adenosine; Sulfate; Mg; Fe2+; Nitrate; Phosphate; L-Tryptophan; Cl-; Na+; Thiamin; Choline; Mn2+; L-Methionine; L-Tyrosine; Ca2+; L-Histidine; PAN; Pyridoxol; L-Leucine; K+; L-Phenylalanine; Deoxycytidine; Folate; Co2+; BIOT; Nitrite; Riboflavin; H+; H2O; L-Alanine; L-Arginine; L-Asparagine; L-Aspartate; L-Cysteine; L-Glutamine; L-Glutamate; Glycine; L-Isoleucine; L-Lysine; L-Proline; L-Serine; L-Threonine; L-Valine; D-Glucose; Ubiquinone-8.
Boundary reactions, cytosol, leaves the system: Biomass.